Fructose and mannose metabolism in an organism or community that the file does not name
Subsystem of ModelinRefCondition_ahcys (SystemsBioinformatics/cbmpy), a genome-scale metabolic model of an organism or community that the file does not name. It holds 3 reactions.
The model file names no subsystems; reactions are grouped by the subsystem or pathway that their identifiers have in BiGG, VMH, KEGG or MetaCyc, so a group may be only a fragment of its pathway.

1. GDP-L-fucose synthase (GFUCS), EC 1.1.1.271
   H+ + NADPH + GDP-4-dehydro-6-deoxy-D-mannose -> NADP+ + GDP-L-fucose  (cytosol)

2. D-Fructose 1-phosphate D-glyceraldehyde-3-phosphate-lyase (FBA2), EC 4.1.2.13
   D-Fructose 1-phosphate <-> D-Glyceraldehyde + Dihydroxyacetone phosphate  (cytosol)

3. mannose-1-phosphate guanylyltransferase (MAN1PT), EC 2.7.7.13
   H+ + GTP + D-Mannose 1-phosphate -> Diphosphate + GDP-D-mannose  (cytosol)